One subsystem of Path2Models BMID000000140615, a genome-scale metabolic model of Nitrosospira multiformis (strain ATCC 25196 / NCIMB 11849): 9 reactions and 8 genes.
The model assigns no subsystems; reactions are grouped by the KEGG pathway of their KEGG reaction, so a group may be only a fragment of its pathway. Arrows are two-way because the pipeline did not curate directions.

- diphosphate(3-) + AMP + phenylacetyl-CoA(4-) <-> CoA + ATP + phenylacetate in the intracellular. Phenylacetate:CoA ligase (EC 6.2.1.-, 6.2.1.30), encoded by Nmul_A0291.
- 2-oxoglutarate + L-phenylalanine <-> keto-phenylpyruvate + L-glutamate in the intracellular. L-Phenylalanine:2-oxoglutarate aminotransferase (EC 2.6.1.1, 2.6.1.24, 2.6.1.42, 2.6.1.5, 2.6.1.57, 2.6.1.58, 2.6.1.60, 2.6.1.7, 2.6.1.9), encoded by Nmul_A0818 or Nmul_A2193 or Nmul_A1360.
- 2-oxoglutarate + D-phenylalanine zwitterion <-> keto-phenylpyruvate + D-glutamate in the intracellular. D-Phenylalanine:2-oxoglutarate aminotransferase (EC 2.6.1.21), encoded by Nmul_A1990.
- H2O + NAD(+) + L-phenylalanine <-> H(+) + NADH(2-) + NH4(+) + keto-phenylpyruvate in the intracellular. L-phenylalanine:NAD+ oxidoreductase (deaminating) (EC 1.4.1.20, 1.4.1.9), encoded by Nmul_A0818 or Nmul_A1360 or Nmul_A2193.
- H(+) + NADH(2-) + phenylacetaldehyde <-> 2-phenylethanol + NAD(+) in the intracellular. Phenylethylalcohol:NAD+ oxidoreductase (EC 1.1.1.1, 1.1.1.90), encoded by Nmul_A1473.
- H2O + dioxygen + L-phenylalanine <-> NH4(+) + keto-phenylpyruvate + hydrogen peroxide in the intracellular. L-Phenylalanine:oxygen oxidoreductase (deaminating) (EC 1.4.3.2), encoded by Nmul_A0818 or Nmul_A1360 or Nmul_A2193.
- pyruvate + L-phenylalanine <-> keto-phenylpyruvate + L-alanine zwitterion in the intracellular. L-phenylalanine:pyruvate aminotransferase (EC 2.6.1.58), encoded by Nmul_A0818 or Nmul_A1360 or Nmul_A2193.
- benzoate + glycine <-> N-benzoylglycine + H2O in the intracellular. N-Benzoylglycine amidohydrolase (EC 3.5.1.32), encoded by Nmul_A0853.
- CoA + 3-oxoadipyl-CoA(5-) <-> acetyl-CoA(4-) + succinyl-CoA(5-) in the intracellular. Succinyl-CoA:acetyl-CoA C-acyltransferase (EC 2.3.1.-, 2.3.1.16, 2.3.1.174), encoded by Nmul_A0098.

Subsystem: Phenylalanine metabolism